Vitamin B6 metabolism in Evansella cellulosilytica DSM 2522
Subsystem of KBase model GCF_000177235.2, a genome-scale metabolic model of Evansella cellulosilytica DSM 2522. It holds 4 reactions and 5 genes.
The model file names no subsystems; reactions are grouped by the subsystem or pathway that their identifiers have in BiGG, VMH, KEGG or MetaCyc, so a group may be only a fragment of its pathway.

reaction | equation | compartment | EC | gene rule | PMID
rxn01331_c0: D-erythrose 4-phosphate:NAD+ oxidoreductase | H2O + NAD + D-Erythrose4-phosphate → NADH + 2 H+ + 4-Phosphoerythronate | cytosol | 1.2.1.72 | BCELL_RS17450 | -
rxn03446_c0: O-Phospho-4-hydroxy-L-threonine phospho-lyase (adding water) | H2O + 4-(Phosphonooxy)-threonine → Phosphate + 4-Hydroxy-L-threonine | cytosol | 4.2.3.1 | BCELL_RS20585 | -
rxn05144_c0: Pyridoxal 5-phosphate synthase | L-Glutamine + Glyceraldehyde3-phosphate + D-Ribulose5-phosphate → 3 H2O + Phosphate + Pyridoxal phosphate + L-Glutamate + H+ | cytosol | - | BCELL_RS00090 or BCELL_RS00085 | -
rxn03445_c0: O-Phospho-4-hydroxy-L-threonine:2-oxoglutarate aminotransferase | 2-Oxoglutarate + 4-(Phosphonooxy)-threonine ⇌ L-Glutamate + 2-Oxo-3-hydroxy-4-phosphobutanoate | cytosol | 2.6.1.52 | BCELL_RS07425 | -

Genes: BCELL_RS17450, BCELL_RS20585, BCELL_RS00090, BCELL_RS00085, BCELL_RS07425